# Phenylalanine metabolism - Lacinutrix sp. WUR7
KEGG pathway lacw00360
Organism: Lacinutrix sp. WUR7 (Prokaryotes > Bacteria > Bacteroidota > Lacinutrix)
Genes are placed on KEGG's reference pathway by orthology. The organism may not use every step.
Only part of this genome's gene assignments is listed here.
Class: Metabolism > Amino acid metabolism

## Reactions
  2-Hydroxy-6-ketononatrienedioate => 2-Hydroxy-2,4-pentadienoate. 2-Hydroxy-6-ketononatrienedioate + H2O <=> 2-Hydroxy-2,4-pentadienoate + Fumarate (R06789, EC 3.7.1.14). Catalysed by 2-hydroxy-6-oxonona-2,4-dienedioate hydrolase: FG167_02845.
  Phenylacetyl-CoA => 2-(1,2-Epoxy-1,2-dihydrophenyl)acetyl-CoA. Phenylacetyl-CoA + Oxygen + NADPH + H+ <=> 2-(1,2-Epoxy-1,2-dihydrophenyl)acetyl-CoA + H2O + NADP+ (R09838, EC 1.14.13.149). Catalysed by ring-1,2-phenylacetyl-CoA epoxidase subunit PaaA: paaA (FG167_09100); ring-1,2-phenylacetyl-CoA epoxidase subunit PaaC: paaC (FG167_09110); ring-1,2-phenylacetyl-CoA epoxidase subunit PaaD: paaJ (FG167_09115); ring-1,2-phenylacetyl-CoA epoxidase subunit PaaE: FG167_09095.
  2-Oxepin-2(3H)-ylideneacetyl-CoA => 3-Oxo-5,6-dehydrosuberyl-CoA semialdehyde. 2-Oxepin-2(3H)-ylideneacetyl-CoA + H2O <=> 3-Oxo-5,6-dehydrosuberyl-CoA semialdehyde (R09836, EC 3.3.2.12). Catalysed by oxepin-CoA hydrolase / 3-oxo-5,6-dehydrosuberyl-CoA semialdehyde dehydrogenase: paaZ (FG167_09145).
  3-Oxo-5,6-dehydrosuberyl-CoA semialdehyde => 3-Oxo-5,6-dehydrosuberyl-CoA. 3-Oxo-5,6-dehydrosuberyl-CoA semialdehyde + NADP+ + H2O <=> 3-Oxo-5,6-dehydrosuberyl-CoA + NADPH + H+ (R09820, EC 1.2.1.91). Catalysed by oxepin-CoA hydrolase / 3-oxo-5,6-dehydrosuberyl-CoA semialdehyde dehydrogenase: paaZ.
  2-Hydroxy-6-oxonona-2,4-diene-1,9-dioate => Succinate + 2-Hydroxy-2,4-pentadienoate. 2-Hydroxy-2,4-pentadienoate + Succinate <=> 2-Hydroxy-6-oxonona-2,4-diene-1,9-dioate + H2O (R02603, EC 3.7.1.14). Catalysed by 2-hydroxy-6-oxonona-2,4-dienedioate hydrolase: FG167_02845.
  Phenylacetyl-CoA => Phenylacetic acid. Phenylacetyl-CoA + H2O <=> Phenylacetic acid + CoA (R09840, EC 3.1.2.-). Catalysed by acyl-CoA thioesterase: FG167_09130.
  Phenylpyruvate <=> L-Phenylalanine. L-Phenylalanine + 2-Oxoglutarate <=> Phenylpyruvate + L-Glutamate (R00694, EC 2.6.1.9). Catalysed by histidinol-phosphate aminotransferase: hisC (FG167_13455).
  Phenylpyruvate => 2-Hydroxyphenylacetate. Phenylpyruvate + Oxygen <=> 2-Hydroxyphenylacetate + CO2 (R01372, EC 1.13.11.27). Catalysed by 4-hydroxyphenylpyruvate dioxygenase: hppD (FG167_04440).
  L-Phenylalanine => 2-Phenylacetamide. L-Phenylalanine + Oxygen <=> 2-Phenylacetamide + CO2 (R00698, EC 1.11.1.21). Catalysed by catalase-peroxidase: katG (FG167_16380).
